Transport reactions in Homo sapiens (part 8 of 15)
Subsystem of ecModel (SysBioChalmers/EnzymeConstrained_humanModels), a genome-scale metabolic model of Homo sapiens. It holds 3328 reactions and 348 genes.

1532. HMR_5442
   ATP [cytosol] + GSH [cytosol] + H2O [cytosol] -> ADP [cytosol] + GSH [extracellular] + Pi [cytosol]
   Genes: ABCC5

1533. HMR_4940
   GSH [cytosol] + Pi [mitochondria] -> GSH [mitochondria] + Pi [cytosol]
   Genes: SLC25A10

1534. (reversible) (HMR_4940_REV)
   GSH [mitochondria] + Pi [cytosol] -> GSH [cytosol] + Pi [mitochondria]
   Genes: SLC25A10

1535. ATP-Binding Cassette (ABC) Tcdb:3.A.1.208.15 (r1530), EC 2.3.1.86
   ATP [cytosol] + GSH [cytosol] + H2O [cytosol] -> ADP [cytosol] + GSH [extracellular] + H+ [cytosol] + Pi [cytosol]
   Genes: ABCC5

1536. Dopa Transport by Ent4 (reversible) (DOPAENT4tc_REV)
   dopamine [cytosol] + H+ [cytosol] -> dopamine [extracellular] + H+ [extracellular]
   Genes: SLC29A4

1537. HMR_6243
   serotonin [cytosol] -> serotonin [extracellular]
   Genes: SLC22A3 or SLC29A4

1538. Serotonin Transport by Ent4 (SRTNENT4tc)
   H+ [extracellular] + serotonin [extracellular] -> H+ [cytosol] + serotonin [cytosol]
   Genes: SLC29A4

1539. Serotonin Transport by Ent4 (reversible) (SRTNENT4tc_REV)
   H+ [cytosol] + serotonin [cytosol] -> H+ [extracellular] + serotonin [extracellular]
   Genes: SLC29A4

1540. (reversible) (HMR_6243_REV)
   serotonin [extracellular] -> serotonin [cytosol]
   Genes: SLC22A3 or SLC29A4

1541. HMR_6241
   noradrenaline [cytosol] -> noradrenaline [extracellular]
   Genes: SLC22A3 or SLC29A4

1542. (reversible) (HMR_6241_REV)
   noradrenaline [extracellular] -> noradrenaline [cytosol]
   Genes: SLC22A3 or SLC29A4

1543. HMR_7637
   2 ATP [cytosol] + 2 H2O [cytosol] + 3 noradrenaline [cytosol] -> 2 ADP [cytosol] + 3 noradrenaline [extracellular] + 2 Pi [cytosol]
   Genes: SLC18A2

1544. Secretion of Noradrenaline  via Secretory Vesicle (ATP Driven) (NRPPHRVESSEC), EC 2.7.7.18
   ATP [cytosol] + H2O [cytosol] + noradrenaline [cytosol] -> ADP [cytosol] + H+ [cytosol] + noradrenaline [extracellular] + Pi [cytosol]
   Genes: SLC18A2

1545. ABC Bile Acid Transporter (TCHOLAt3)
   ATP [cytosol] + H2O [cytosol] + taurocholate [cytosol] -> ADP [cytosol] + H+ [cytosol] + Pi [cytosol] + taurocholate [extracellular]
   Genes: ABCC3

1546. HMR_6526
   2 chloride [extracellular] + Na+ [extracellular] + NH4+ [extracellular] -> 2 chloride [cytosol] + Na+ [cytosol] + NH4+ [cytosol]
   Genes: SLC12A2

1547. HMR_6527
   chloride [extracellular] + NH4+ [extracellular] -> chloride [cytosol] + NH4+ [cytosol]
   Genes: SLC12A7 or SLC12A4 or SLC12A6

1548. HMR_6533
   2 chloride [extracellular] + hydroxide [cytosol] -> 2 chloride [cytosol] + hydroxide [extracellular]
   Genes: SLC26A6

1549. HMR_7682
   5-formyl-THF [cytosol] + hydroxide [extracellular] -> 5-formyl-THF [extracellular] + hydroxide [cytosol]
   Genes: SLC19A1

1550. 5-Formyltetrahydrofolate Transport via Anion Exchange (5FTHFt2)
   5-formyl-THF [extracellular] + H2O [cytosol] -> 5-formyl-THF [cytosol] + H2O [extracellular]
   Genes: SLC19A1

1551. 5-Formyltetrahydrofolate Transport via Anion Exchange (reversible) (5FTHFt2_REV)
   5-formyl-THF [cytosol] + H2O [extracellular] -> 5-formyl-THF [extracellular] + H2O [cytosol]
   Genes: SLC19A1

1552. (reversible) (HMR_7682_REV)
   5-formyl-THF [extracellular] + hydroxide [cytosol] -> 5-formyl-THF [cytosol] + hydroxide [extracellular]
   Genes: SLC19A1

1553. HMR_7683
   5-methyl-THF [cytosol] + hydroxide [extracellular] -> 5-methyl-THF [extracellular] + hydroxide [cytosol]
   Genes: SLC19A1

1554. 5-Methyltetrahydrofolate Transport via Anion Exchange (5MTHFt2)
   5-methyl-THF [extracellular] + H2O [cytosol] -> 5-methyl-THF [cytosol] + H2O [extracellular]
   Genes: SLC19A1

1555. HMR_3916
   5-methyl-THF [cytosol] -> 5-methyl-THF [extracellular]
   Genes: FOLR1

1556. (reversible) (HMR_3916_REV)
   5-methyl-THF [extracellular] -> 5-methyl-THF [cytosol]
   Genes: FOLR1

1557. 5-Methyltetrahydrofolate Transport via Anion Exchange (reversible) (5MTHFt2_REV)
   5-methyl-THF [cytosol] + H2O [extracellular] -> 5-methyl-THF [extracellular] + H2O [cytosol]
   Genes: SLC19A1

1558. (reversible) (HMR_7683_REV)
   5-methyl-THF [extracellular] + hydroxide [cytosol] -> 5-methyl-THF [cytosol] + hydroxide [extracellular]
   Genes: SLC19A1

1559. HMR_7684
   folate [cytosol] + hydroxide [extracellular] -> folate [extracellular] + hydroxide [cytosol]
   Genes: SLC19A1

1560. HMR_5007
   folate [extracellular] -> folate [cytosol]
   Genes: FOLR1

1561. HMR_5006
   folate [cytosol] -> folate [mitochondria]

1562. Folate Transport by ABCa11 (FOLABCCte)
   ATP [cytosol] + folate [cytosol] + H2O [cytosol] -> ADP [cytosol] + folate [extracellular] + H+ [cytosol] + Pi [cytosol]
   Genes: ABCC1 or ABCC5 or ABCG2 or ABCC4

1563. Folate Transport via Anion Antiport (FOLt2), EC 3.1.3.11
   folate [extracellular] + H2O [cytosol] -> folate [cytosol] + H2O [extracellular]
   Genes: SLC19A1

1564. Folate Transport via Anion Antiport (reversible) (FOLt2_REV), EC 3.1.3.11
   folate [cytosol] + H2O [extracellular] -> folate [extracellular] + H2O [cytosol]
   Genes: SLC19A1

1565. Transport of Folate (FOLTle)
   folate [extracellular] + H+ [extracellular] -> folate [cytosol] + H+ [cytosol]
   Genes: SLC46A1

1566. (reversible) (HMR_7684_REV)
   folate [extracellular] + hydroxide [cytosol] -> folate [cytosol] + hydroxide [extracellular]
   Genes: SLC19A1

1567. HMR_7685
   hydroxide [extracellular] + THF [cytosol] -> hydroxide [cytosol] + THF [extracellular]
   Genes: SLC19A1

1568. HMR_7686
   hydroxide [cytosol] + thiamin-P [extracellular] -> hydroxide [extracellular] + thiamin-P [cytosol]
   Genes: SLC19A1

1569. HMR_7687
   3 hydroxide [extracellular] + thiamin-PPP [cytosol] -> 3 hydroxide [cytosol] + thiamin-PPP [extracellular]
   Genes: SLC19A1

1570. Hydroxyprogesterone Transport, Antiport (APRGSTRNt1e)
   20alpha-hydroxy-4-pregnen-3-one [extracellular] + hydroxide [cytosol] -> 20alpha-hydroxy-4-pregnen-3-one [cytosol] + hydroxide [extracellular]
   Genes: SLC19A1

1571. Hydroxyprogesterone Transport, Antiport (reversible) (APRGSTRNt1e_REV)
   20alpha-hydroxy-4-pregnen-3-one [cytosol] + hydroxide [extracellular] -> 20alpha-hydroxy-4-pregnen-3-one [extracellular] + hydroxide [cytosol]
   Genes: SLC19A1

1572. Transport by Rfc into Extracellular Space (MLTHFte2)
   hydroxide [cytosol] + 5,10-methylene-THF [extracellular] -> 5,10-methylene-THF [cytosol] + hydroxide [extracellular]
   Genes: SLC19A1

1573. Transport by ABCa11 into Extracellular Space (MLTHFte1)
   5,10-methylene-THF [cytosol] + ATP [cytosol] + H2O [cytosol] -> ADP [cytosol] + H+ [cytosol] + Pi [cytosol] + 5,10-methylene-THF [extracellular]
   Genes: ABCC1 or ABCC5 or ABCG2 or ABCC4

1574. Transport by Pcet into Extracellular Space (MLTHFte)
   H+ [extracellular] + 5,10-methylene-THF [extracellular] -> 5,10-methylene-THF [cytosol] + H+ [cytosol]
   Genes: SLC46A1

1575. Transport by Rfc into Extracellular Space (reversible) (MLTHFte2_REV)
   5,10-methylene-THF [cytosol] + hydroxide [extracellular] -> hydroxide [cytosol] + 5,10-methylene-THF [extracellular]
   Genes: SLC19A1

1576. Transport by Folr into Extracellular Space (MLTHFte3), EC 3.6.3.44
   5,10-methylene-THF [extracellular] -> 5,10-methylene-THF [cytosol]
   Genes: FOLR1

1577. (reversible) (HMR_7685_REV)
   hydroxide [cytosol] + THF [extracellular] -> hydroxide [extracellular] + THF [cytosol]
   Genes: SLC19A1

1578. (reversible) (HMR_7686_REV)
   hydroxide [extracellular] + thiamin-P [cytosol] -> hydroxide [cytosol] + thiamin-P [extracellular]
   Genes: SLC19A1

1579. Thiamine Monophosphate Transport in via Anion Antiport (THMMPt4)
   H2O [cytosol] + thiamin-P [extracellular] -> H2O [extracellular] + thiamin-P [cytosol]
   Genes: SLC19A1

1580. Thiamine Monophosphate Transport in via Anion Antiport (reversible) (THMMPt4_REV)
   H2O [extracellular] + thiamin-P [cytosol] -> H2O [cytosol] + thiamin-P [extracellular]
   Genes: SLC19A1

1581. Tetrahydrofolate Transport via Anion Antiport (reversible) (THFt2_REV)
   H2O [extracellular] + THF [cytosol] -> H2O [cytosol] + THF [extracellular]
   Genes: SLC19A1

1582. Tetrahydrofolate Transport via Anion Antiport (THFt2)
   H2O [cytosol] + THF [extracellular] -> H2O [extracellular] + THF [cytosol]
   Genes: SLC19A1

1583. HMR_9601
   beta-alanine [extracellular] + chloride [extracellular] + 2 Na+ [extracellular] -> beta-alanine [cytosol] + chloride [cytosol] + 2 Na+ [cytosol]
   Genes: SLC6A6 or SLC6A9 or SLC6A14

1584. Chloride Transport via Hydroxide Antiport (2:1) (CLOHtex2), EC 2.7.3.2
   2 chloride [extracellular] + H2O [cytosol] -> 2 chloride [cytosol] + H2O [extracellular]
   Genes: SLC26A6

1585. Neurotransmitter:Sodium Symporter (Nss) Tcdb:2.A.22.3.3 (r1540), EC 2.3.1.86
   chloride [extracellular] + Na+ [extracellular] + taurine [extracellular] -> chloride [cytosol] + Na+ [cytosol] + taurine [cytosol]
   Genes: SLC6A6

1586. (reversible) (HMR_6040_REV)
   formate [extracellular] + retinoate [cytosol] -> formate [cytosol] + retinoate [extracellular]
   Genes: SLC16A7 or SLC16A3 or SLC16A4 or SLC16A5

1587. HMR_4944
   formate [cytosol] -> formate [mitochondria]
   Genes: SLC19A1

1588. (reversible) (HMR_4944_REV)
   formate [mitochondria] -> formate [cytosol]
   Genes: SLC19A1

1589. HMR_4942
   formate [cytosol] -> formate [endoplasmic reticulum]
   Genes: SLC19A1

1590. (reversible) (HMR_4942_REV)
   formate [endoplasmic reticulum] -> formate [cytosol]
   Genes: SLC19A1

1591. HMR_6044
   propanoate [cytosol] + retinoate [extracellular] -> propanoate [extracellular] + retinoate [cytosol]
   Genes: SLC16A7 or SLC16A3 or SLC16A4 or SLC16A5

1592. (reversible) (HMR_6017_REV)
   propanoate [extracellular] + pyruvate [cytosol] -> propanoate [cytosol] + pyruvate [extracellular]
   Genes: SLC16A7 or SLC16A3 or SLC16A4 or SLC16A5

1593. HMR_6017
   propanoate [cytosol] + pyruvate [extracellular] -> propanoate [extracellular] + pyruvate [cytosol]
   Genes: SLC16A7 or SLC16A3 or SLC16A4 or SLC16A5

1594. (reversible) (HMR_6044_REV)
   propanoate [extracellular] + retinoate [cytosol] -> propanoate [cytosol] + retinoate [extracellular]
   Genes: SLC16A7 or SLC16A3 or SLC16A4 or SLC16A5

1595. (reversible) (HMR_6042_REV)
   L-lactate [extracellular] + propanoate [cytosol] -> L-lactate [cytosol] + propanoate [extracellular]
   Genes: SLC16A7 or SLC16A3 or SLC16A4 or SLC16A5

1596. HMR_6049
   L-lactate [cytosol] + retinoate [extracellular] -> L-lactate [extracellular] + retinoate [cytosol]
   Genes: SLC16A7 or SLC16A3 or SLC16A4 or SLC16A5

1597. (reversible) (HMR_6048_REV)
   butyrate [cytosol] + L-lactate [extracellular] -> butyrate [extracellular] + L-lactate [cytosol]
   Genes: SLC16A7 or SLC16A3 or SLC16A4 or SLC16A5

1598. (reversible) (HMR_6051_REV)
   butyrate [extracellular] + retinoate [cytosol] -> butyrate [cytosol] + retinoate [extracellular]
   Genes: SLC16A7 or SLC16A3 or SLC16A4 or SLC16A5

1599. (reversible) (HMR_6046_REV)
   acetoacetate [extracellular] + butyrate [cytosol] -> acetoacetate [cytosol] + butyrate [extracellular]
   Genes: SLC16A7 or SLC16A3 or SLC16A4 or SLC16A5

1600. (arm) (arm_HMR_0155)
   butyrate -> pmet_HMR_0155  (extracellular)
   Genes: FABP3 or SLC27A1 or SLC27A3 or FABP5 or SLC27A4

1601. (No1) (HMR_0155No1)
   pmet_HMR_0155 [extracellular] + 6.342e-06 prot_P05413 [extracellular] -> butyrate [cytosol]
   Genes: FABP3

1602. (reversible) (arm) (arm_HMR_0155_REV)
   butyrate -> pmet_HMR_0155_REV  (cytosol)
   Genes: FABP3 or SLC27A1 or SLC27A3 or FABP5 or SLC27A4

1603. (reversible) (No1) (HMR_0155_REVNo1)
   6.342e-06 prot_P05413 [extracellular] + pmet_HMR_0155_REV [cytosol] -> butyrate [extracellular]
   Genes: FABP3

1604. (reversible) (No2) (HMR_0155_REVNo2)
   6.342e-06 prot_Q6PCB7 [extracellular] + pmet_HMR_0155_REV [cytosol] -> butyrate [extracellular]
   Genes: SLC27A1

1605. (reversible) (No3) (HMR_0155_REVNo3)
   6.342e-06 prot_Q5K4L6 [extracellular] + pmet_HMR_0155_REV [cytosol] -> butyrate [extracellular]
   Genes: SLC27A3

1606. (reversible) (No4) (HMR_0155_REVNo4)
   6.342e-06 prot_Q01469 [extracellular] + pmet_HMR_0155_REV [cytosol] -> butyrate [extracellular]
   Genes: FABP5

1607. (reversible) (No5) (HMR_0155_REVNo5)
   6.342e-06 prot_Q6P1M0 [extracellular] + pmet_HMR_0155_REV [cytosol] -> butyrate [extracellular]
   Genes: SLC27A4

1608. (No2) (HMR_0155No2)
   6.342e-06 prot_Q6PCB7 [extracellular] + pmet_HMR_0155 [extracellular] -> butyrate [cytosol]
   Genes: SLC27A1

1609. (No3) (HMR_0155No3)
   6.342e-06 prot_Q5K4L6 [extracellular] + pmet_HMR_0155 [extracellular] -> butyrate [cytosol]
   Genes: SLC27A3

1610. (No4) (HMR_0155No4)
   pmet_HMR_0155 [extracellular] + 6.342e-06 prot_Q01469 [extracellular] -> butyrate [cytosol]
   Genes: FABP5

1611. (No5) (HMR_0155No5)
   6.342e-06 prot_Q6P1M0 [extracellular] + pmet_HMR_0155 [extracellular] -> butyrate [cytosol]
   Genes: SLC27A4

1612. (reversible) (HMR_6049_REV)
   L-lactate [extracellular] + retinoate [cytosol] -> L-lactate [cytosol] + retinoate [extracellular]
   Genes: SLC16A7 or SLC16A3 or SLC16A4 or SLC16A5

1613. (reversible) (HMR_6020_REV)
   pyruvate [extracellular] + retinoate [cytosol] -> pyruvate [cytosol] + retinoate [extracellular]
   Genes: SLC16A7 or SLC16A3 or SLC16A4 or SLC16A5

1614. (reversible) (HMR_6028_REV)
   AKG [extracellular] + retinoate [cytosol] -> AKG [cytosol] + retinoate [extracellular]
   Genes: SLC16A7 or SLC16A3 or SLC16A4 or SLC16A5

1615. HMR_6247
   prostaglandin F2alpha [extracellular] -> prostaglandin F2alpha [cytosol]
   Genes: SLC22A3

1616. HMR_6275
   ascorbate [extracellular] + 2 Na+ [extracellular] -> ascorbate [cytosol] + 2 Na+ [cytosol]
   Genes: SLC23A2

1617. HMR_6369
   deoxyinosine [cytosol] -> deoxyinosine [extracellular]
   Genes: SLC29A1 or SLC29A2

1618. HMR_6406
   ATP [cytosol] + H2O [cytosol] + lipoic acid [extracellular] + 2 Na+ [extracellular] -> ADP [cytosol] + lipoic acid [cytosol] + 2 Na+ [cytosol] + Pi [cytosol]
   Genes: SLC5A6

1619. HMR_6439
   gamma-tocotrienol [extracellular] -> gamma-tocotrienol [cytosol]

1620. HMR_7109
   benzo[a]pyrene [extracellular] -> benzo[a]pyrene [cytosol]

1621. HMR_7111
   naphthalene [extracellular] -> naphthalene [cytosol]

1622. HMR_7113
   aflatoxin B1 [extracellular] -> aflatoxin B1 [cytosol]

1623. HMR_7115
   trichloroethene [extracellular] -> trichloroethene [cytosol]

1624. HMR_7117
   bromobenzene [extracellular] -> bromobenzene [cytosol]

1625. HMR_7119
   7,12-dimethylbenz[a]anthracene [extracellular] -> 7,12-dimethylbenz[a]anthracene [cytosol]

1626. HMR_7121
   4-(n-nitrosomethylamino)-1-(3-pyridyl)-1-butanone [extracellular] -> 4-(n-nitrosomethylamino)-1-(3-pyridyl)-1-butanone [cytosol]

1627. HMR_7123
   1-nitronaphthalene [extracellular] -> 1-nitronaphthalene [cytosol]

1628. HMR_7125
   1,1-dichloroethylene [extracellular] -> 1,1-dichloroethylene [cytosol]

1629. HMR_7127
   1,2-dibromoethane [extracellular] -> 1,2-dibromoethane [cytosol]

1630. HMR_7499
   chondroitin sulfate A (GalNAc4S-GlcA) proteoglycan [Golgi apparatus] -> chondroitin sulfate A (GalNAc4S-GlcA) proteoglycan [extracellular]
   Genes: SLC29A2

1631. HMR_7500
   chondroitin sulfate A (GalNAc4S-GlcA) proteoglycan [extracellular] -> chondroitin sulfate A (GalNAc4S-GlcA) proteoglycan [lysosome]

1632. HMR_7634
   3 5-hydroxy-L-tryptophan [cytosol] + 2 ATP [cytosol] + 2 H2O [cytosol] -> 3 5-hydroxy-L-tryptophan [extracellular] + 2 ADP [cytosol] + 2 Pi [cytosol]
   Genes: SLC18A2

1633. HMR_7645
   D-alanine [extracellular] + H+ [extracellular] -> D-alanine [cytosol] + H+ [cytosol]
   Genes: SLC36A1

1634. HMR_7646
   D-alanine [cytosol] -> D-alanine [peroxisome]
   Genes: SLC36A1

1635. HMR_7667
   ATP [cytosol] + biotin [extracellular] + H2O [cytosol] + 2 Na+ [extracellular] -> ADP [cytosol] + biotin [cytosol] + 2 Na+ [cytosol] + Pi [cytosol]
   Genes: SLC5A6

1636. HMR_7904
   Na+ [extracellular] + selenate [extracellular] -> Na+ [cytosol] + selenate [cytosol]
   Genes: SLC13A1

1637. HMR_8354
   4-aminobutyrate [extracellular] + H+ [extracellular] -> 4-aminobutyrate [cytosol] + H+ [cytosol]
   Genes: SLC36A1

1638. HMR_8364
   acetone [extracellular] + H+ [extracellular] -> acetone [cytosol] + H+ [cytosol]
   Genes: SLC16A7 or SLC16A3

1639. HMR_8612
   aquacob(III)alamin [extracellular] -> aquacob(III)alamin [cytosol]

1640. HMR_8760
   D-tagatose [extracellular] -> D-tagatose [cytosol]

1641. HMR_8925
   Na+ [extracellular] + NH3 [cytosol] -> Na+ [cytosol] + NH3 [extracellular]
   Genes: SLC9A1

1642. HMR_8929
   D-proline [extracellular] + H+ [extracellular] -> D-proline [cytosol] + H+ [cytosol]
   Genes: SLC36A1

1643. HMR_8930
   ATP [cytosol] + H2O [cytosol] + 2 Na+ [extracellular] + pantothenate [extracellular] -> ADP [cytosol] + 2 Na+ [cytosol] + pantothenate [cytosol] + Pi [cytosol]
   Genes: SLC5A6

1644. HMR_9607
   2 Na+ [extracellular] + pantothenate [extracellular] -> 2 Na+ [cytosol] + pantothenate [cytosol]
   Genes: SLC5A6

1645. HMR 9608 (HMR_9608)
   lipoic acid [extracellular] + 2 Na+ [extracellular] -> lipoic acid [cytosol] + 2 Na+ [cytosol]
   Genes: SLC5A6

1646. HMR 9609 (HMR_9609)
   biotin [extracellular] + 2 Na+ [extracellular] -> biotin [cytosol] + 2 Na+ [cytosol]
   Genes: SLC5A6

1647. HMR 9619 (HMR_9619)
   creatinine [extracellular] + H+ [extracellular] -> creatinine [cytosol] + H+ [cytosol]
   Genes: SLC47A1

1648. HMR_0578
   acyl-CoA-CL pool [cytosol] -> acyl-CoA-CL pool [mitochondria]

1649. HMR_2116
   vitamin D3 [cytosol] + H+ [inner mitochondria] -> H+ [mitochondria] + vitamin D3 [mitochondria]
   Genes: FOSL1

1650. HMR_4754
   protoporphyrinogen IX [cytosol] -> protoporphyrinogen IX [mitochondria]
   Genes: ABCB6

1651. HMR_4914
   CoA [cytosol] -> CoA [mitochondria]
   Genes: SLC25A16

1652. HMR_5036
   guanosine [mitochondria] -> guanosine [cytosol]
   Genes: SLC29A1

1653. HMR_5037
   guanosine [cytosol] -> guanosine [extracellular]
   Genes: SLC29A1 or SLC29A2

1654. (reversible) (HMR_5037_REV)
   guanosine [extracellular] -> guanosine [cytosol]
   Genes: SLC29A1 or SLC29A2

1655. HMR_7729
   guanosine [cytosol] -> guanosine [lysosome]
   Genes: SLC29A3

1656. (reversible) (HMR_7729_REV)
   guanosine [lysosome] -> guanosine [cytosol]
   Genes: SLC29A3

1657. HMR_5043
   Pi [cytosol] + H+ [inner mitochondria] -> H+ [mitochondria] + Pi [mitochondria]
   Genes: SLC25A3

1658. HMR_5222
   mitoApo-[ACP] [cytosol] -> mitoApo-[ACP] [mitochondria]

1659. HMR_6328
   ADP [cytosol] + ATP [mitochondria] -> ADP [mitochondria] + ATP [cytosol]
   Genes: SLC25A5 or SLC25A4 or ENSG00000169100

1660. HMR_6338
   ATP [mitochondria] + dATP [cytosol] -> ATP [cytosol] + dATP [mitochondria]
   Genes: SLC25A19

1661. HMR_6339
   ATP [mitochondria] + dGTP [cytosol] -> ATP [cytosol] + dGTP [mitochondria]
   Genes: SLC25A19

1662. HMR_6340
   ATP [mitochondria] + dUTP [cytosol] -> ATP [cytosol] + dUTP [mitochondria]
   Genes: SLC25A19

1663. HMR_6341
   ADP [mitochondria] + dATP [cytosol] -> ADP [cytosol] + dATP [mitochondria]
   Genes: SLC25A19

1664. HMR_6342
   ADP [mitochondria] + dGTP [cytosol] -> ADP [cytosol] + dGTP [mitochondria]
   Genes: SLC25A19

1665. HMR_6343
   ADP [mitochondria] + dUTP [cytosol] -> ADP [cytosol] + dUTP [mitochondria]
   Genes: SLC25A19

1666. HMR_6431
   13-carboxy-alpha-tocotrienol [cytosol] -> 13-carboxy-alpha-tocotrienol [mitochondria]

1667. HMR_6446
   13-carboxy-gamma-tocotrienol [cytosol] -> 13-carboxy-gamma-tocotrienol [mitochondria]

1668. HMR_6454
   gamma-carboxyethyl-hydroxychroman [mitochondria] -> gamma-carboxyethyl-hydroxychroman [cytosol]

1669. HMR_6469
   13-carboxy-gamma-tocopherol [cytosol] -> 13-carboxy-gamma-tocopherol [mitochondria]

1670. HMR_6481
   13-carboxy-alpha-tocopherol [cytosol] -> 13-carboxy-alpha-tocopherol [mitochondria]

1671. HMR_7638
   H+ [inner mitochondria] -> H+ [mitochondria]
   Genes: SLC25A14 or SLC25A27 or UCP3 or UCP2

1672. HMR 7757 (HMR_7757)
   succinyl-CoA [cytosol] + H+ [inner mitochondria] -> H+ [mitochondria] + succinyl-CoA [mitochondria]
   Genes: DBI

1673. HMR_7769
   SAH [cytosol] + SAM [mitochondria] -> SAH [mitochondria] + SAM [cytosol]
   Genes: SLC25A26

1674. HMR_7833
   ATP [mitochondria] + dTTP [cytosol] -> ATP [cytosol] + dTTP [mitochondria]
   Genes: SLC25A19

1675. HMR_7834
   ADP [mitochondria] + dTTP [cytosol] -> ADP [cytosol] + dTTP [mitochondria]
   Genes: SLC25A19

1676. HMR_7845
   ADP [mitochondria] + dCTP [cytosol] -> ADP [cytosol] + dCTP [mitochondria]
   Genes: SLC25A19

1677. HMR_7846
   ATP [mitochondria] + dCTP [cytosol] -> ATP [cytosol] + dCTP [mitochondria]
   Genes: SLC25A19

1678. HMR_1286
   leukotriene E4 [cytosol] -> leukotriene E4 [peroxisome]

1679. HMR_3020
   (15Z)-tetracosenoyl-CoA [cytosol] -> (15Z)-tetracosenoyl-CoA [peroxisome]
   Genes: ABCD1

1680. HMR 3023 (HMR_3023)
   hexacosenoyl-CoA [cytosol] -> hexacosenoyl-CoA [peroxisome]
   Genes: ABCD1

1681. HMR_3473
   AMP [peroxisome] + ATP [cytosol] -> AMP [cytosol] + ATP [peroxisome]
   Genes: SLC25A17

1682. HMR_4277
   NH3 [cytosol] -> NH3 [nucleus]

1683. HMR_7765
   SAM [cytosol] -> SAM [nucleus]

1684. HMR_7767
   SAH [cytosol] -> SAH [nucleus]

1685. HMR_7792
   GTP [cytosol] -> GTP [nucleus]

1686. HMR_8028
   N6,N6,N6-trimethyl-L-lysine [nucleus] -> N6,N6,N6-trimethyl-L-lysine [endoplasmic reticulum]

1687. HMR_3987
   chitobiose [extracellular] -> chitobiose [lysosome]

1688. HMR_5047
   Pi [lysosome] -> Pi [cytosol]
   Genes: SLC25A19

1689. HMR_5048
   arginine [lysosome] -> arginine [cytosol]
   Genes: SLC36A1

1690. HMR_5049
   asparagine [lysosome] -> asparagine [cytosol]
   Genes: SLC36A1

1691. HMR_5050
   aspartate [lysosome] -> aspartate [cytosol]
   Genes: SLC36A1

1692. HMR_5051
   cysteine [lysosome] -> cysteine [cytosol]
   Genes: SLC36A1

1693. HMR_5052
   glutamine [lysosome] -> glutamine [cytosol]
   Genes: SLC36A1

1694. HMR_5054
   histidine [lysosome] -> histidine [cytosol]
   Genes: SLC36A1

1695. HMR_5055
   leucine [lysosome] -> leucine [cytosol]
   Genes: SLC36A1

1696. HMR_5056
   lysine [lysosome] -> lysine [cytosol]
   Genes: SLC36A1

1697. HMR_5057
   methionine [lysosome] -> methionine [cytosol]
   Genes: SLC36A1

1698. HMR_5058
   phenylalanine [lysosome] -> phenylalanine [cytosol]
   Genes: SLC36A1

1699. HMR_5060
   serine [lysosome] -> serine [cytosol]
   Genes: SLC36A1

1700. HMR_5061
   tryptophan [lysosome] -> tryptophan [cytosol]
   Genes: SLC36A1

1701. HMR_5062
   tyrosine [lysosome] -> tyrosine [cytosol]
   Genes: SLC36A1

1702. HMR_5063
   valine [lysosome] -> valine [cytosol]
   Genes: SLC36A1

1703. HMR_5065
   isoleucine [lysosome] -> isoleucine [cytosol]
   Genes: SLC36A1

1704. HMR_5066
   threonine [lysosome] -> threonine [cytosol]
   Genes: SLC36A1

1705. HMR_5067
   glutamate [lysosome] -> glutamate [cytosol]
   Genes: SLC36A1

1706. HMR_5199
   antichymotrypsin [extracellular] -> antichymotrypsin [lysosome]

1707. HMR_5201
   antitrypsin [extracellular] -> antitrypsin [lysosome]

1708. HMR_5224
   STAR [cytosol] -> STAR [lysosome]

1709. HMR_5226
   GM2A [cytosol] -> GM2A [lysosome]

1710. HMR_7224
   heparan sulfate proteoglycan [extracellular] -> heparan sulfate proteoglycan [lysosome]

1711. HMR_7374
   keratan sulfate I [extracellular] -> keratan sulfate I [lysosome]

1712. HMR_7454
   keratan sulfate II (core 2-linked) [extracellular] -> keratan sulfate II (core 2-linked) [lysosome]

1713. HMR_7483
   keratan sulfate II (core 4-linked) [extracellular] -> keratan sulfate II (core 4-linked) [lysosome]

1714. HMR_7512
   chondroitin sulfate B - dermatan sulfate (IdoA2S-GalNAc4S) proteoglycan [extracellular] -> chondroitin sulfate B - dermatan sulfate (IdoA2S-GalNAc4S) proteoglycan [lysosome]

1715. HMR_7524
   chondroitin sulfate C (GalNAc6S-GlcA) proteoglycan [extracellular] -> chondroitin sulfate C (GalNAc6S-GlcA) proteoglycan [lysosome]

1716. HMR_7540
   chondroitin sulfate D (GlcNAc6S-GlcA2S) proteoglycan [extracellular] -> chondroitin sulfate D (GlcNAc6S-GlcA2S) proteoglycan [lysosome]

1717. HMR_7556
   chondroitin sulfate E (GalNAc4,6diS-GlcA) proteoglycan [extracellular] -> chondroitin sulfate E (GalNAc4,6diS-GlcA) proteoglycan [lysosome]

1718. HMR_7581
   PA6 [extracellular] -> PA6 [lysosome]

1719. HMR_7584
   n2m2nmasn [extracellular] -> n2m2nmasn [lysosome]

1720. HMR 7711 (HMR_7711)
   AMP [cytosol] -> AMP [lysosome]

1721. HMR 7720 (HMR_7720)
   CMP [cytosol] -> CMP [lysosome]

1722. HMR_7730
   CoA [cytosol] -> CoA [lysosome]

1723. HMR_7762
   H2O2 [cytosol] -> H2O2 [lysosome]

1724. HMR_7799
   ATP [cytosol] + 4 H+ [cytosol] + H2O [cytosol] -> ADP [cytosol] + 4 H+ [lysosome] + Pi [cytosol]
   Genes: ATP6V0A1 or ATP6V1H or ATP6AP1 or ATP6V0A4 or TCIRG1 or ATP6V0B or ATP6V0D2 or ATP6V0D1 or ATP6V0A2 or ATP6V0C

1725. HMR_7924
   10-formyl-THF-glu(7) [cytosol] -> 10-formyl-THF-glu(7) [lysosome]

1726. HMR_8125
   heptaglutamyl-folate(DHF) [cytosol] -> heptaglutamyl-folate(DHF) [lysosome]

1727. HMR_8127
   heptaglutamyl-folate(THF) [cytosol] -> heptaglutamyl-folate(THF) [lysosome]

1728. HMR_0612
   CDP-diacylglycerol-LD-PI pool [lysosome] -> CDP-diacylglycerol-LD-PI pool [endoplasmic reticulum]

1729. HMR_5251
   PC-LD pool [lysosome] -> PC-LD pool [endoplasmic reticulum]

1730. (reversible) (HMR_0461_REV)
   PC-LD pool [endoplasmic reticulum] -> PC-LD pool [cytosol]
   Genes: PCTP

1731. HMR_0476
   ATP [cytosol] + H2O [cytosol] + PC-LD pool [cytosol] -> ADP [cytosol] + PC-LD pool [extracellular] + Pi [cytosol]
   Genes: ABCA1

1732. HMR_0734
   PC-LD pool [cytosol] -> PC-LD pool [Golgi apparatus]

1733. (reversible) (HMR_0734_REV)
   PC-LD pool [Golgi apparatus] -> PC-LD pool [cytosol]

1734. HMR_0461
   PC-LD pool [cytosol] -> PC-LD pool [endoplasmic reticulum]
   Genes: PCTP

1735. Phosphatidylcholine Transporter (PCt)
   ATP [cytosol] + H2O [cytosol] + PC-LD pool [cytosol] -> ADP [cytosol] + H+ [cytosol] + PC-LD pool [extracellular] + Pi [cytosol]
   Genes: ABCA1

1736. HMR_5252
   PE-LD pool [lysosome] -> PE-LD pool [endoplasmic reticulum]

1737. HMR_4892
   H2O [cytosol] -> H2O [Golgi apparatus]

1738. HMR_7201
   Xyl-L-Ser [endoplasmic reticulum] -> Xyl-L-Ser [Golgi apparatus]

1739. HMR_7743
   GDP [cytosol] + H+ [cytosol] -> GDP [Golgi apparatus] + H+ [Golgi apparatus]
   Genes: KPNA6 or XPO7 or XPO6

1740. HMR_8793
   PAP [Golgi apparatus] -> PAP [cytosol]

1741. HMR_8834
   Pi [Golgi apparatus] -> Pi [cytosol]

1742. HMR_8920
   mannose [Golgi apparatus] -> mannose [cytosol]

1743. HMR_4973
   mannose [cytosol] -> mannose [extracellular]
   Genes: SLC2A3 or SLC2A1

1744. (reversible) (HMR_4973_REV)
   mannose [extracellular] -> mannose [cytosol]
   Genes: SLC2A3 or SLC2A1

1745. HMR_7307
   (alpha-D-mannosyl)8-beta-D-mannosyl-diacetylchitobiosyl-L-asparagine (protein) [endoplasmic reticulum] -> (alpha-D-mannosyl)8-beta-D-mannosyl-diacetylchitobiosyl-L-asparagine (protein) [Golgi apparatus]

1746. HMR_4894
   O2 [cytosol] -> O2 [endoplasmic reticulum]

1747. HMR_7272
   dolichyl-phosphate-D-mannose [cytosol] -> dolichyl-phosphate-D-mannose [endoplasmic reticulum]

1748. HMR_7273
   G00006 [cytosol] -> G00006 [endoplasmic reticulum]

1749. HMR_7789
   FADH2 [cytosol] -> FADH2 [endoplasmic reticulum]

1750. 5-Hydroxy-L-Tryptophan Secretion via Secretory Vesicle (ATP Driven) (5HTRPVESSEC), EC 1.13.11.52
   5-hydroxy-L-tryptophan [cytosol] + ATP [cytosol] + H2O [cytosol] -> 5-hydroxy-L-tryptophan [extracellular] + ADP [cytosol] + H+ [cytosol] + Pi [cytosol]
   Genes: SLC18A2

1751. Biotin Transport via Sodium Symport (BTNt3i)
   ATP [cytosol] + biotin [extracellular] + H2O [cytosol] + Na+ [extracellular] -> ADP [cytosol] + biotin [cytosol] + H+ [cytosol] + Na+ [cytosol] + Pi [cytosol]
   Genes: SLC5A6

1752. Transport of Lipoate  via Sodium Symport (LIPOti)
   ATP [cytosol] + H2O [cytosol] + lipoic acid [extracellular] + Na+ [extracellular] -> ADP [cytosol] + H+ [cytosol] + lipoic acid [cytosol] + Na+ [cytosol] + Pi [cytosol]
   Genes: SLC5A6

1753. Sodium Transport (Uniport) (NAt)
   Na+ [extracellular] -> Na+ [cytosol]
   Genes: SLC5A3

1754. Sodium/Ammonium Proton Antiporter (NAt5)
   Na+ [cytosol] + NH4+ [extracellular] -> Na+ [extracellular] + NH4+ [cytosol]
   Genes: SLC9A1

1755. Phosphate Transport, Endoplasmic Reticulum (PIter)
   Pi [endoplasmic reticulum] -> Pi [cytosol]
   Genes: SLC37A4

1756. Pantothenate Sodium Symporter Ii (PNTOt5)
   ATP [cytosol] + H2O [cytosol] + Na+ [extracellular] + pantothenate [extracellular] -> ADP [cytosol] + H+ [cytosol] + Na+ [cytosol] + pantothenate [cytosol] + Pi [cytosol]
   Genes: SLC5A6

1757. Thiamine Diphosphate Transport in via Anion Antiport, Mitochondria (THMPPtm)
   2 H2O [mitochondria] + thiamin-PP [cytosol] -> 2 H2O [cytosol] + thiamin-PP [mitochondria]

1758. Thiamine Triphosphate Transport in via Anion Antiport (THMTPt)
   3 H2O [extracellular] + thiamin-PPP [cytosol] -> 3 H2O [cytosol] + thiamin-PPP [extracellular]
   Genes: SLC19A1

1759. ATP-Binding Cassette (ABC) Tcdb:3.A.1.208.7 (r1536), EC 2.3.1.86
   ATP [cytosol] + H2O [cytosol] + urate [cytosol] -> ADP [cytosol] + H+ [cytosol] + Pi [cytosol] + urate [extracellular]
   Genes: ABCC4

1760. ATP-Binding Cassette (ABC) Tcdb:3.A.1.203.3 (r2499)
   ATP [cytosol] + H2O [cytosol] + propanoyl-CoA [cytosol] -> ADP [cytosol] + H+ [cytosol] + Pi [cytosol] + propanoyl-CoA [peroxisome]
   Genes: ABCD1

1761. Phosphate Transport In/Out via Na+ Symporter (PIt8)
   1.5 Na+ [extracellular] + Pi [extracellular] -> 1.5 Na+ [cytosol] + Pi [cytosol]
   Genes: SLC20A1 or SLC20A2

1762. Transport of Pristanoylcoa from Cytosol to Peroxisomes. (PRISTCOAtcx)
   ATP [cytosol] + H2O [cytosol] + Pristanoyl Coenzyme A [cytosol] -> ADP [cytosol] + H+ [cytosol] + Pi [cytosol] + Pristanoyl Coenzyme A [peroxisome]
   Genes: ABCD3

1763. Transport of Stearoyl Coenzyme A from Cytosol to Peroxisomes (STCOATxc)
   ATP [cytosol] + H2O [cytosol] + stearoyl-CoA [cytosol] -> ADP [cytosol] + H+ [cytosol] + Pi [cytosol] + stearoyl-CoA [peroxisome]
   Genes: ABCD1

1764. Transport of Stearidonylcoa into Peroxisomes. (STRDNCCOAtxc)
   (6Z,9Z,12Z,15Z)-octadecatetraenoyl-CoA [cytosol] + ATP [cytosol] + H2O [cytosol] -> ADP [cytosol] + H+ [cytosol] + Pi [cytosol] + (6Z,9Z,12Z,15Z)-octadecatetraenoyl-CoA [peroxisome]
   Genes: ABCD1

1765. Transport of L-Ascorbate by Svct1 Or Svct2 Transporter (ASCBSVCTtc)
   ascorbate [extracellular] + ATP [cytosol] + H2O [cytosol] + 2 Na+ [extracellular] -> ADP [cytosol] + ascorbate [cytosol] + H+ [cytosol] + 2 Na+ [cytosol] + Pi [cytosol]
   Genes: SLC23A2

1766. Transport of Beta Alanine by Pat1 in Renal And Intestinal Cells (BALAPAT1tc)
   beta-alanine [extracellular] + H+ [extracellular] -> beta-alanine [cytosol] + H+ [cytosol]
   Genes: SLC36A1

1767. Transport of L-Histidine by Hpt3 Or Hpt4 Peptide Transporters (HIShPTtc)
   H+ [lysosome] + histidine [lysosome] -> H+ [cytosol] + histidine [cytosol]
   Genes: SLC15A3 or SLC15A4

1768. Transport of Taurine by Pat1 (TAUPAT1c)
   H+ [extracellular] + taurine [extracellular] -> H+ [cytosol] + taurine [cytosol]
   Genes: SLC36A1

1769. Biotin Transport via Sodium Symport (BTNt3ile)
   ATP [cytosol] + biotin [extracellular] + H2O [cytosol] + 2 Na+ [extracellular] -> ADP [cytosol] + biotin [cytosol] + H+ [cytosol] + 2 Na+ [cytosol] + Pi [cytosol]
   Genes: SLC5A6

1770. Pantothenate Sodium Symporter Ii (PNTOt5le)
   ATP [cytosol] + H2O [cytosol] + 2 Na+ [extracellular] + pantothenate [extracellular] -> ADP [cytosol] + H+ [cytosol] + 2 Na+ [cytosol] + pantothenate [cytosol] + Pi [cytosol]
   Genes: SLC5A6

1771. Transport of Ubiquinone into Mitochondria (q10tm)
   ubiquinone [cytosol] -> ubiquinone [mitochondria]

1772. Transport of S-Adenosyl-L-Homocysteine (AHCYSte)
   SAH [extracellular] -> SAH [cytosol]

1773. Phosphatidylglycerol Transport by ABCa3 (PGLYCABCte)
   ATP [cytosol] + H2O [cytosol] + PG-CL pool [cytosol] -> ADP [cytosol] + H+ [cytosol] + Pi [cytosol] + PG-CL pool [extracellular]
   Genes: ABCA3

1774. Transport of O-Propanoylcarnitine (PCRNte)
   Na+ [cytosol] + O-propanoylcarnitine [cytosol] -> Na+ [extracellular] + O-propanoylcarnitine [extracellular]
   Genes: SLC22A5

1775. Transport of 6Z,9Z-Octadecadienoylcarnitine (LNELDCCRNte)
   (6Z,9Z)-octadecadienoylcarnitine [cytosol] + Na+ [cytosol] -> Na+ [extracellular] + (6Z,9Z)-octadecadienoylcarnitine [extracellular]
   Genes: SLC22A5

1776. Transport of L-Oleoylcarnitine (ODECRNte)
   Na+ [cytosol] + octadecenoylcarnitine(5) [cytosol] -> Na+ [extracellular] + octadecenoylcarnitine(5) [extracellular]
   Genes: SLC22A5

1777. Transport of O-Octadecanoyl-R-Carnitine (STCRNte)
   Na+ [cytosol] + stearoylcarnitine [cytosol] -> Na+ [extracellular] + stearoylcarnitine [extracellular]
   Genes: SLC22A5

1778. Transport of L-Palmitoylcarnitine (PMTCRNte)
   L-palmitoylcarnitine [cytosol] + Na+ [cytosol] -> Na+ [extracellular] + L-palmitoylcarnitine [extracellular]
   Genes: SLC22A5

1779. Transport of Palmitoleoyl-Carnitine (HDCECRNte)
   Na+ [cytosol] + palmitoleoyl-carnitine [cytosol] -> Na+ [extracellular] + palmitoleoyl-carnitine [extracellular]
   Genes: SLC22A5

1780. Transport of Lithocholate, Active Transport (C03990ATP), EC 6.3.2.11
   ATP [cytosol] + H2O [cytosol] + lithocholate [cytosol] -> ADP [cytosol] + H+ [cytosol] + lithocholate [extracellular] + Pi [cytosol]
   Genes: ABCC3

1781. Transport of 5Beta-Cholestane-3Alpha, 7Alpha, 26-Triol, Active Transport (XOL7AH3ATP)
   5beta-cholestane-3alpha,7alpha,26-triol [cytosol] + ATP [cytosol] + H2O [cytosol] -> ADP [cytosol] + H+ [cytosol] + Pi [cytosol] + 5beta-cholestane-3alpha,7alpha,26-triol [extracellular]
   Genes: ABCC3

1782. Transport of 7-Ketolithocholate, Active Transport (7KILTCHOLATP)
   ATP [cytosol] + H2O [cytosol] + 7-Ketolithocholate [cytosol] -> ADP [cytosol] + H+ [cytosol] + Pi [cytosol] + 7-Ketolithocholate [extracellular]
   Genes: ABCC3

1783. Extracellular Transport of Sphingomyeline, Active Transport (SPHMYLN_HsATPte), EC 3.6.3.44
   ATP [cytosol] + H2O [cytosol] + SM pool [cytosol] -> ADP [cytosol] + H+ [cytosol] + Pi [cytosol] + SM pool [extracellular]
   Genes: ABCC1

1784. Transport in via Sodium Symport into Extracellular Space (SELMETHte)
   Na+ [extracellular] + selenomethionine [extracellular] -> Na+ [cytosol] + selenomethionine [cytosol]
   Genes: SLC38A1 or SLC38A2 or SLC22A5 or SLC6A14

1785. Transport (ATP-Dependent) into Extracellular Space (CE7085te)
   5(S)-HEPE [cytosol] + ATP [cytosol] + H2O [cytosol] -> ADP [cytosol] + H+ [cytosol] + Pi [cytosol] + 5(S)-HEPE [extracellular]
   Genes: ABCC1 or ABCC4

1786. Transport (ATP-Dependent) into Extracellular Space (CE7096te), EC 3.6.3.44
   5,15-DiHETE [cytosol] + ATP [cytosol] + H2O [cytosol] -> ADP [cytosol] + H+ [cytosol] + Pi [cytosol] + 5,15-DiHETE [extracellular]
   Genes: ABCC1 or ABCC4

1787. Transport (ATP-Dependent) into Extracellular Space (CE4877te)
   15-deoxy-prostaglandin J2 [cytosol] + ATP [cytosol] + H2O [cytosol] -> ADP [cytosol] + H+ [cytosol] + Pi [cytosol] + 15-deoxy-prostaglandin J2 [extracellular]
   Genes: ABCC1 or ABCC4

1788. Transport (ATP-Dependent) into Extracellular Space (CE1447te), EC 3.6.3.44
   11-dehydro-thromboxane B2 [cytosol] + ATP [cytosol] + H2O [cytosol] -> ADP [cytosol] + H+ [cytosol] + Pi [cytosol] + 11-dehydro-thromboxane B2 [extracellular]
   Genes: ABCC1 or ABCC4

1789. Uptake via Octn2 Transporter into Extracellular Space (HDD2CRNte2)
   Na+ [extracellular] + hexadecenoylcarnitine(9) [extracellular] -> hexadecenoylcarnitine(9) [cytosol] + Na+ [cytosol]
   Genes: SLC1A5 or SLC22A5

1790. Transport As Vitamin D (1A25DHVITD3te)
   calcitriol [extracellular] -> calcitriol [cytosol]
   Genes: SCARB1

1791. HMR 2127 (HMR_2127)
   calcitriol [cytosol] -> calcitriol [mitochondria]

1792. (reversible) (HMR_2127_REV)
   calcitriol [mitochondria] -> calcitriol [cytosol]

1793. (No1) (HMR_2141No1)
   calcitriol [mitochondria] + H+ [mitochondria] + NADPH [mitochondria] + O2 [mitochondria] + 0.039683 prot_Q07973 [extracellular] -> calcitetrol [mitochondria] + H2O [mitochondria] + NADP+ [mitochondria]
   Genes: CYP24A1

1794. Transport of 5Alpha-Androstane-3, 17-Dione, Endoplasmatic Reticulum (ANDRSTANDRtr)
   5alpha-androstane-3,17-dione [endoplasmic reticulum] + ATP [cytosol] + H2O [cytosol] -> 5alpha-androstane-3,17-dione [cytosol] + ADP [cytosol] + H+ [cytosol] + Pi [cytosol]

1795. Dopamine 4-O-Glucuronide Transport (DOPA4GLCURt), EC 3.6.3.44
   ATP [cytosol] + H2O [cytosol] + Dopamine-4-O-Glucuronide [cytosol] -> ADP [cytosol] + H+ [cytosol] + Pi [cytosol] + Dopamine-4-O-Glucuronide [extracellular]
   Genes: ABCC1

1796. Dopamine 3-O-Glucuronide Transport (DOPA3GLCURt), EC 3.6.3.44
   ATP [cytosol] + H2O [cytosol] + Dopamine-3-O-Glucuronide [cytosol] -> ADP [cytosol] + H+ [cytosol] + Pi [cytosol] + Dopamine-3-O-Glucuronide [extracellular]
   Genes: ABCC1

1797. Transport of 5-S-Glutathionyl-L-Dopa (CE5026t), EC 3.6.3.44
   5-S-glutathionyl-L-dopa [cytosol] + ATP [cytosol] + H2O [cytosol] -> ADP [cytosol] + H+ [cytosol] + Pi [cytosol] + 5-S-glutathionyl-L-dopa [extracellular]
   Genes: RALBP1 or ABCC1

1798. Transport of 5-S-Glutathionyl-Dopamine (CE5025t), EC 3.6.3.44
   5-S-glutathionyl-dopamine [cytosol] + ATP [cytosol] + H2O [cytosol] -> ADP [cytosol] + H+ [cytosol] + Pi [cytosol] + 5-S-glutathionyl-dopamine [extracellular]
   Genes: RALBP1 or ABCC1